# Biosynthesis of amino acids - Francisella tularensis subsp. novicida DPG 3A-IS
KEGG pathway fty01230
Organism: Francisella tularensis subsp. novicida DPG 3A-IS (Prokaryotes > Bacteria > other Gammaproteobacteria > Francisella)
The steps and any description are KEGG's general ones. This genome's genes are matched to them by orthology.
Class: Pathway map

This map presents a modular architecture of the biosynthesis pathways of twenty amino acids, which may be viewed as consisting of the core part and its extensions. The core part is the KEGG module for conversion of three-carbon compounds from glyceraldehyde-3P to pyruvate, together with the pathways around serine and glycine. This KEGG module is the most conserved one in the KEGG MODULE database and is found in almost all the completely sequenced genomes. The extensions are the pathways containing the reaction modules RM001, RM033, RM032, and RM002 for biosynthesis of branched-chain amino acids (left) and basic amino acids (bottom), and the pathways for biosynthesis of histidine and aromatic amino acids (top right). It is interesting to note that the so-called essential amino acids that cannot be synthesized in human and other organisms generally appear in these extensions. Furthermore, the bottom extension of basic amino acids appears to be most divergent containing multiple pathways for lysine biosynthesis and multiple gene sets for arginine biosynthesis.

## Valine/isoleucine biosynthesis, pyruvate => valine / 2-oxobutanoate => isoleucine (module M00019, complete in this genome)
1. Pyruvate => (S)-2-Acetolactate. (S)-2-Acetolactate + CO2 <=> 2 Pyruvate (R00226, EC 2.2.1.6). Catalysed by acetolactate synthase I/II/III large subunit: ilvB (CH70_901); acetolactate synthase I/III small subunit: CH70_902.
2. (S)-2-Acetolactate <=> 3-Hydroxy-3-methyl-2-oxobutanoic acid (R05071, EC 1.1.1.86). Catalysed by ketol-acid reductoisomerase: ilvC (CH70_903).
3. 3-Hydroxy-3-methyl-2-oxobutanoic acid => (R)-2,3-Dihydroxy-3-methylbutanoate. (R)-2,3-Dihydroxy-3-methylbutanoate + NADP+ <=> 3-Hydroxy-3-methyl-2-oxobutanoic acid + NADPH + H+ (R04440, EC 1.1.1.86). Catalysed by ketol-acid reductoisomerase: ilvC.
* Alternative to steps 2-3: (S)-2-Acetolactate => (R)-2,3-Dihydroxy-3-methylbutanoate. (R)-2,3-Dihydroxy-3-methylbutanoate + NADP+ <=> (S)-2-Acetolactate + NADPH + H+ (R04439, EC 1.1.1.86). Catalysed by ketol-acid reductoisomerase: ilvC.
4. (R)-2,3-Dihydroxy-3-methylbutanoate => 3-Methyl-2-oxobutanoic acid. (R)-2,3-Dihydroxy-3-methylbutanoate <=> 3-Methyl-2-oxobutanoic acid + H2O (R04441, EC 4.2.1.9). Catalysed by dihydroxy-acid dehydratase: ilvD (CH70_900).
5. 3-Methyl-2-oxobutanoic acid <=> L-Valine. L-Valine + 2-Oxoglutarate <=> 3-Methyl-2-oxobutanoic acid + L-Glutamate (R01214, EC 2.6.1.42). Catalysed by branched-chain amino acid aminotransferase: ilvE (CH70_67).
6. New starting compound: 2-Oxobutanoate => (S)-2-Aceto-2-hydroxybutanoate. Pyruvate + 2-Oxobutanoate <=> (S)-2-Aceto-2-hydroxybutanoate + CO2 (R08648, EC 2.2.1.6). Catalysed by acetolactate synthase I/II/III large subunit: ilvB; acetolactate synthase I/III small subunit: CH70_902.
7. (S)-2-Aceto-2-hydroxybutanoate <=> (R)-3-Hydroxy-3-methyl-2-oxopentanoate (R05069, EC 1.1.1.86). Catalysed by ketol-acid reductoisomerase: ilvC.
8. (R)-3-Hydroxy-3-methyl-2-oxopentanoate => (R)-2,3-Dihydroxy-3-methylpentanoate. (R)-2,3-Dihydroxy-3-methylpentanoate + NADP+ <=> (R)-3-Hydroxy-3-methyl-2-oxopentanoate + NADPH + H+ (R05068, EC 1.1.1.86). Catalysed by ketol-acid reductoisomerase: ilvC.
9. (R)-2,3-Dihydroxy-3-methylpentanoate => (S)-3-Methyl-2-oxopentanoic acid. (R)-2,3-Dihydroxy-3-methylpentanoate <=> (S)-3-Methyl-2-oxopentanoic acid + H2O (R05070, EC 4.2.1.9). Catalysed by dihydroxy-acid dehydratase: ilvD.
10. (S)-3-Methyl-2-oxopentanoic acid <=> L-Isoleucine. L-Isoleucine + 2-Oxoglutarate <=> (S)-3-Methyl-2-oxopentanoic acid + L-Glutamate (R02199, EC 2.6.1.42). Catalysed by branched-chain amino acid aminotransferase: ilvE.

## Shikimate pathway, phosphoenolpyruvate + erythrose-4P => chorismate (module M00022, complete in this genome)
1. Phosphoenolpyruvate + D-Erythrose 4-phosphate => 2-Dehydro-3-deoxy-D-arabino-heptonate 7-phosphate. Phosphoenolpyruvate + D-Erythrose 4-phosphate + H2O <=> 2-Dehydro-3-deoxy-D-arabino-heptonate 7-phosphate + Orthophosphate (R01826, EC 2.5.1.54). Catalysed by 3-deoxy-7-phosphoheptulonate synthase: CH70_1178.
2. 2-Dehydro-3-deoxy-D-arabino-heptonate 7-phosphate => 3-Dehydroquinate. 2-Dehydro-3-deoxy-D-arabino-heptonate 7-phosphate <=> 3-Dehydroquinate + Orthophosphate (R03083, EC 4.2.3.4). Catalysed by 3-dehydroquinate synthase: aroB (CH70_794).
3. 3-Dehydroquinate => 3-Dehydroshikimate. 3-Dehydroquinate <=> 3-Dehydroshikimate + H2O (R03084, EC 4.2.1.10). Catalysed by 3-dehydroquinate dehydratase II: aroQ (CH70_1497).
4. 3-Dehydroshikimate => Shikimate. Shikimate + NADP+ <=> 3-Dehydroshikimate + NADPH + H+ (R02413, EC 1.1.1.25). Catalysed by shikimate dehydrogenase: aroE (CH70_52).
5. Shikimate => Shikimate 3-phosphate. ATP + Shikimate <=> ADP + Shikimate 3-phosphate (R02412, EC 2.7.1.71). Catalysed by shikimate kinase: aroK (CH70_793).
6. Shikimate 3-phosphate => 5-O-(1-Carboxyvinyl)-3-phosphoshikimate. Phosphoenolpyruvate + Shikimate 3-phosphate <=> Orthophosphate + 5-O-(1-Carboxyvinyl)-3-phosphoshikimate (R03460, EC 2.5.1.19). Catalysed by 3-phosphoshikimate 1-carboxyvinyltransferase: aroA (CH70_852).
7. 5-O-(1-Carboxyvinyl)-3-phosphoshikimate => Chorismate. 5-O-(1-Carboxyvinyl)-3-phosphoshikimate <=> Chorismate + Orthophosphate (R01714, EC 4.2.3.5). Catalysed by chorismate synthase: aroC (CH70_1675).

## Tryptophan biosynthesis, chorismate => tryptophan (module M00023, complete in this genome)
1. Chorismate => Anthranilate. Chorismate + Ammonia <=> Anthranilate + Pyruvate + H2O (R00985, EC 4.1.3.27). Catalysed by anthranilate synthase component I: trpE (CH70_121); anthranilate synthase component II: CH70_1198, CH70_122. Alternatively: Chorismate + L-Glutamine <=> Anthranilate + Pyruvate + L-Glutamate (R00986, EC 4.1.3.27). Catalysed by anthranilate synthase component I: trpE; anthranilate synthase component II: CH70_1198, CH70_122.
2. Anthranilate => N-(5-Phospho-D-ribosyl)anthranilate. N-(5-Phospho-D-ribosyl)anthranilate + Diphosphate <=> Anthranilate + 5-Phospho-alpha-D-ribose 1-diphosphate (R01073, EC 2.4.2.18). Catalysed by anthranilate phosphoribosyltransferase: trpD (CH70_123).
3. N-(5-Phospho-D-ribosyl)anthranilate <=> 1-(2-Carboxyphenylamino)-1-deoxy-D-ribulose 5-phosphate (R03509, EC 5.3.1.24). Catalysed by indole-3-glycerol phosphate synthase / phosphoribosylanthranilate isomerase: CH70_130.
4. 1-(2-Carboxyphenylamino)-1-deoxy-D-ribulose 5-phosphate => Indoleglycerol phosphate. 1-(2-Carboxyphenylamino)-1-deoxy-D-ribulose 5-phosphate <=> Indoleglycerol phosphate + CO2 + H2O (R03508, EC 4.1.1.48). Catalysed by indole-3-glycerol phosphate synthase / phosphoribosylanthranilate isomerase: CH70_130.
5. Indoleglycerol phosphate => L-Tryptophan. L-Serine + Indoleglycerol phosphate <=> L-Tryptophan + D-Glyceraldehyde 3-phosphate + H2O (R02722, EC 4.2.1.20). Catalysed by tryptophan synthase alpha chain: trpA (CH70_163); tryptophan synthase beta chain: trpB (CH70_164).

## Glycolysis, core module involving three-carbon compounds (module M00002, complete in this genome)
1. Glycerone phosphate <=> D-Glyceraldehyde 3-phosphate. D-Glyceraldehyde 3-phosphate <=> Glycerone phosphate (R01015, EC 5.3.1.1). Catalysed by triosephosphate isomerase (TIM): tpiA (CH70_280).
2. D-Glyceraldehyde 3-phosphate <=> 3-Phospho-D-glyceroyl phosphate. D-Glyceraldehyde 3-phosphate + Orthophosphate + NAD+ <=> 3-Phospho-D-glyceroyl phosphate + NADH + H+ (R01061, EC 1.2.1.12). Catalysed by glyceraldehyde 3-phosphate dehydrogenase (phosphorylating): gap (CH70_611).
3. 3-Phospho-D-glyceroyl phosphate <=> 3-Phospho-D-glycerate. ATP + 3-Phospho-D-glycerate <=> ADP + 3-Phospho-D-glyceroyl phosphate (R01512, EC 2.7.2.3). Catalysed by phosphoglycerate kinase: CH70_612.
4. 3-Phospho-D-glycerate <=> 2-Phospho-D-glycerate. 2-Phospho-D-glycerate <=> 3-Phospho-D-glycerate (R01518, EC 5.4.2.12). Catalysed by 2,3-bisphosphoglycerate-independent phosphoglycerate mutase: gpmI (CH70_1400).
5. 2-Phospho-D-glycerate <=> Phosphoenolpyruvate. 2-Phospho-D-glycerate <=> Phosphoenolpyruvate + H2O (R00658, EC 4.2.1.11). Catalysed by enolase 1/2/3: eno (CH70_1436).
6. Phosphoenolpyruvate => Pyruvate. ATP + Pyruvate <=> ADP + Phosphoenolpyruvate (R00200, EC 2.7.1.40). Catalysed by pyruvate kinase: pyk (CH70_613).

## Threonine biosynthesis, aspartate => homoserine => threonine (module M00018, complete in this genome)
1. L-Aspartate => 4-Phospho-L-aspartate. ATP + L-Aspartate <=> ADP + 4-Phospho-L-aspartate (R00480, EC 2.7.2.4). Catalysed by aspartate kinase: CH70_173; bifunctional aspartokinase / homoserine dehydrogenase 1: CH70_1541.
2. 4-Phospho-L-aspartate => L-Aspartate 4-semialdehyde. L-Aspartate 4-semialdehyde + Orthophosphate + NADP+ <=> 4-Phospho-L-aspartate + NADPH + H+ (R02291, EC 1.2.1.11). Catalysed by aspartate-semialdehyde dehydrogenase: asd (CH70_1542).
3. L-Aspartate 4-semialdehyde => L-Homoserine. L-Homoserine + NAD+ <=> L-Aspartate 4-semialdehyde + NADH + H+ (R01773, EC 1.1.1.3). Catalysed by bifunctional aspartokinase / homoserine dehydrogenase 1: CH70_1541. Alternatively: L-Homoserine + NADP+ <=> L-Aspartate 4-semialdehyde + NADPH + H+ (R01775, EC 1.1.1.3). Catalysed by bifunctional aspartokinase / homoserine dehydrogenase 1: CH70_1541.
4. L-Homoserine => O-Phospho-L-homoserine. ATP + L-Homoserine <=> ADP + O-Phospho-L-homoserine (R01771, EC 2.7.1.39). Catalysed by homoserine kinase: thrB (CH70_1540).
5. O-Phospho-L-homoserine => L-Threonine. O-Phospho-L-homoserine + H2O <=> L-Threonine + Orthophosphate (R01466, EC 4.2.3.1). Catalysed by threonine synthase: thrC (CH70_1539), thrC (CH70_899).

## Pentose phosphate pathway, non-oxidative phase, fructose-6P => ribose-5P (module M00007, complete in this genome)
1. D-Fructose 6-phosphate + D-Glyceraldehyde 3-phosphate <=> D-Erythrose 4-phosphate + D-Xylulose 5-phosphate (R01067, EC 2.2.1.1). Catalysed by transketolase: tkt (CH70_610).
2. D-Erythrose 4-phosphate + D-Fructose 6-phosphate <=> Sedoheptulose 7-phosphate + D-Glyceraldehyde 3-phosphate. Sedoheptulose 7-phosphate + D-Glyceraldehyde 3-phosphate <=> D-Erythrose 4-phosphate + D-Fructose 6-phosphate (R08575, EC 2.2.1.2). Catalysed by transaldolase: tal (CH70_1260).
3. Sedoheptulose 7-phosphate + D-Glyceraldehyde 3-phosphate <=> D-Ribose 5-phosphate + D-Xylulose 5-phosphate (R01641, EC 2.2.1.1). Catalysed by transketolase: tkt.
4. D-Xylulose 5-phosphate <=> D-Ribulose 5-phosphate. D-Ribulose 5-phosphate <=> D-Xylulose 5-phosphate (R01529, EC 5.1.3.1). Catalysed by ribulose-phosphate 3-epimerase: rpe (CH70_704).
5. D-Ribulose 5-phosphate <=> D-Ribose 5-phosphate. D-Ribose 5-phosphate <=> D-Ribulose 5-phosphate (R01056, EC 5.3.1.6). Catalysed by ribose 5-phosphate isomerase A: rpiA (CH70_745).

## Serine biosynthesis, glycerate-3P => serine (module M00020, complete in this genome)
1. 3-Phospho-D-glycerate <=> 3-Phosphonooxypyruvate. 3-Phospho-D-glycerate + NAD+ <=> 3-Phosphonooxypyruvate + NADH + H+ (R01513, EC 1.1.1.95). Catalysed by D-3-phosphoglycerate dehydrogenase / 2-oxoglutarate reductase: CH70_679.
2. 3-Phosphonooxypyruvate <=> O-Phospho-L-serine. O-Phospho-L-serine + 2-Oxoglutarate <=> 3-Phosphonooxypyruvate + L-Glutamate (R04173, EC 2.6.1.52). Catalysed by phosphoserine aminotransferase: CH70_1049, CH70_994.
3. O-Phospho-L-serine => L-Serine. O-Phospho-L-serine + H2O <=> L-Serine + Orthophosphate (R00582, EC 3.1.3.3). Catalysed by phosphoserine phosphatase: CH70_1302.

## Citrate cycle, first carbon oxidation, oxaloacetate => 2-oxoglutarate (module M00010, complete in this genome)
1. Oxaloacetate + Acetyl-CoA => Citrate. Citrate + CoA <=> Acetyl-CoA + H2O + Oxaloacetate (R00351, EC 2.3.3.1). Catalysed by citrate synthase: gltA (CH70_271).
2. Citrate => Isocitrate. Citrate <=> cis-Aconitate + H2O (R01325, EC 4.2.1.3). Catalysed by aconitate hydratase: acnA (CH70_288). Then: Isocitrate <=> cis-Aconitate + H2O (R01900, EC 4.2.1.3). Catalysed by aconitate hydratase: acnA. Alternatively: Citrate <=> Isocitrate (R01324, EC 4.2.1.3). Catalysed by aconitate hydratase: acnA.
3. Isocitrate => 2-Oxoglutarate. Isocitrate + NADP+ <=> Oxalosuccinate + NADPH + H+ (R01899, EC 1.1.1.42). Catalysed by isocitrate dehydrogenase: CH70_499. Then: Oxalosuccinate <=> 2-Oxoglutarate + CO2 (R00268, EC 1.1.1.42). Catalysed by isocitrate dehydrogenase: CH70_499. Alternatively: Isocitrate + NADP+ <=> 2-Oxoglutarate + CO2 + NADPH + H+ (R00267, EC 1.1.1.42). Catalysed by isocitrate dehydrogenase: CH70_499.

## Lysine biosynthesis, succinyl-DAP pathway, aspartate => lysine (module M00016, partly present)
1. L-Aspartate => 4-Phospho-L-aspartate. Reaction R00480 (CH70_173, CH70_1541), as in step 1 of module M00018.
2. 4-Phospho-L-aspartate => L-Aspartate 4-semialdehyde. Reaction R02291 (asd), as in step 2 of module M00018.
3. L-Aspartate 4-semialdehyde => (2S,4S)-4-Hydroxy-2,3,4,5-tetrahydrodipicolinate. L-Aspartate 4-semialdehyde + Pyruvate <=> (2S,4S)-4-Hydroxy-2,3,4,5-tetrahydrodipicolinate + H2O (R10147, EC 4.3.3.7). Catalysed by 4-hydroxy-tetrahydrodipicolinate synthase: dapA (CH70_176).
4. (2S,4S)-4-Hydroxy-2,3,4,5-tetrahydrodipicolinate => 2,3,4,5-Tetrahydrodipicolinate. 2,3,4,5-Tetrahydrodipicolinate + NAD+ + H2O <=> (2S,4S)-4-Hydroxy-2,3,4,5-tetrahydrodipicolinate + NADH + H+ (R04198, EC 1.17.1.8). Catalysed by 4-hydroxy-tetrahydrodipicolinate reductase: CH70_174. Alternatively: 2,3,4,5-Tetrahydrodipicolinate + NADP+ + H2O <=> (2S,4S)-4-Hydroxy-2,3,4,5-tetrahydrodipicolinate + NADPH + H+ (R04199, EC 1.17.1.8). Catalysed by 4-hydroxy-tetrahydrodipicolinate reductase: CH70_174.
5. 2,3,4,5-Tetrahydrodipicolinate => N-Succinyl-2-L-amino-6-oxoheptanedioate. Succinyl-CoA + 2,3,4,5-Tetrahydrodipicolinate + H2O <=> CoA + N-Succinyl-2-L-amino-6-oxoheptanedioate (R04365, EC 2.3.1.117). Catalysed by 2,3,4,5-tetrahydropyridine-2,6-dicarboxylate N-succinyltransferase: CH70_177.
6. N-Succinyl-2-L-amino-6-oxoheptanedioate => N-Succinyl-LL-2,6-diaminoheptanedioate. Reaction R04475. No gene is listed for this step.
7. N-Succinyl-LL-2,6-diaminoheptanedioate => LL-2,6-Diaminoheptanedioate. Reaction R02734. No gene is listed for this step.
8. LL-2,6-Diaminoheptanedioate => meso-2,6-Diaminoheptanedioate. Reaction R02735. No gene is listed for this step.
9. meso-2,6-Diaminoheptanedioate => L-Lysine. meso-2,6-Diaminoheptanedioate <=> L-Lysine + CO2 (R00451, EC 4.1.1.20). Catalysed by diaminopimelate decarboxylase: CH70_178, CH70_227, lysA (CH70_391).

## Phenylalanine biosynthesis, chorismate => phenylpyruvate => phenylalanine (module M00024, partly present)
1. Chorismate <=> Prephenate (R01715, EC 5.4.99.5). Catalysed by chorismate mutase: aroH (CH70_1718).
2. Prephenate => Phenylpyruvate. Prephenate <=> Phenylpyruvate + H2O + CO2 (R01373, EC 4.2.1.51, 4.2.1.91). Catalysed by cyclohexadienyl dehydratase: CH70_1899; prephenate dehydratase: pheA (CH70_1297).
3. Phenylpyruvate => L-Phenylalanine. L-Phenylalanine + 2-Oxoglutarate <=> Phenylpyruvate + L-Glutamate (R00694, EC 2.6.1.1). Catalysed by aspartate aminotransferase: CH70_1667, CH70_179, CH70_783.

## Tyrosine biosynthesis, chorismate => HPP => tyrosine (module M00025, partly present)
1. Chorismate => Prephenate. Reaction R01715 (aroH), as in step 1 of module M00024.
2. Prephenate => 3-(4-Hydroxyphenyl)pyruvate. Prephenate + NAD+ <=> 3-(4-Hydroxyphenyl)pyruvate + CO2 + NADH + H+ (R01728, EC 1.3.1.12). Catalysed by prephenate dehydrogenase: CH70_75.
3. 3-(4-Hydroxyphenyl)pyruvate => L-Tyrosine. L-Tyrosine + 2-Oxoglutarate <=> 3-(4-Hydroxyphenyl)pyruvate + L-Glutamate (R00734, EC 2.6.1.1). Catalysed by aspartate aminotransferase: CH70_1667, CH70_179, CH70_783.

## Isoleucine biosynthesis, pyruvate => 2-oxobutanoate (module M00535, partly present)
1. Pyruvate => (R)-2-Methylmalate. Reaction R07399. No gene is listed for this step.
2. (R)-2-Methylmalate => 2-Methylmaleate. (R)-2-Methylmalate <=> 2-Methylmaleate + H2O (R03896, EC 4.2.1.35). Catalysed by 3-isopropylmalate/(R)-2-methylmalate dehydratase large subunit: leuC (CH70_69); 3-isopropylmalate/(R)-2-methylmalate dehydratase small subunit: leuD (CH70_70).
3. 2-Methylmaleate => D-erythro-3-Methylmalate. 2-Methylmaleate + H2O <=> D-erythro-3-Methylmalate (R03898, EC 4.2.1.35). Catalysed by 3-isopropylmalate/(R)-2-methylmalate dehydratase large subunit: leuC; 3-isopropylmalate/(R)-2-methylmalate dehydratase small subunit: leuD.
4. D-erythro-3-Methylmalate => 2-Oxobutanoate. 2-Oxobutanoate + CO2 + NADH + H+ <=> D-erythro-3-Methylmalate + NAD+ (R00994, EC 1.1.1.85). Catalysed by 3-isopropylmalate dehydrogenase: leuB (CH70_71).

## Further reactions
* L-Methionine => S-Adenosyl-L-methionine. Orthophosphate + Diphosphate + S-Adenosyl-L-methionine <=> ATP + L-Methionine + H2O (R00177, EC 2.5.1.6). Catalysed by S-adenosylmethionine synthetase: metK (CH70_351).
* D-Fructose 1,6-bisphosphate <=> D-Glyceraldehyde 3-phosphate. D-Fructose 1,6-bisphosphate <=> Glycerone phosphate + D-Glyceraldehyde 3-phosphate (R01068, EC 4.1.2.13). Catalysed by fructose-bisphosphate aldolase, class II: fba (CH70_614).
* (S)-1-Pyrroline-5-carboxylate => L-Proline. L-Proline + NADP+ <=> (S)-1-Pyrroline-5-carboxylate + NADPH + H+ (R01251, EC 1.5.1.2). Catalysed by pyrroline-5-carboxylate reductase: proC (CH70_463).
* L-Arogenate => L-Phenylalanine. L-Arogenate <=> L-Phenylalanine + H2O + CO2 (R00691, EC 4.2.1.51, 4.2.1.91). Catalysed by cyclohexadienyl dehydratase: CH70_1899; prephenate dehydratase: pheA.
* D-Ribose 5-phosphate => 5-Phospho-alpha-D-ribose 1-diphosphate. ATP + D-Ribose 5-phosphate <=> AMP + 5-Phospho-alpha-D-ribose 1-diphosphate (R01049, EC 2.7.6.1). Catalysed by ribose-phosphate pyrophosphokinase: prs (CH70_937).
* 3-Methyl-2-oxobutanoic acid => alpha-Isopropylmalate. alpha-Isopropylmalate + CoA <=> Acetyl-CoA + 3-Methyl-2-oxobutanoic acid + H2O (R01213, EC 2.3.3.13). Catalysed by 2-isopropylmalate synthase: CH70_68.
* alpha-Isopropylmalate => (2R,3S)-3-Isopropylmalate. (2R,3S)-3-Isopropylmalate <=> alpha-Isopropylmalate (R10170, EC 4.2.1.33). Catalysed by 3-isopropylmalate/(R)-2-methylmalate dehydratase large subunit: leuC; 3-isopropylmalate/(R)-2-methylmalate dehydratase small subunit: leuD.
* (2R,3S)-3-Isopropylmalate => 4-Methyl-2-oxopentanoate. (2R,3S)-3-Isopropylmalate + NAD+ <=> 4-Methyl-2-oxopentanoate + CO2 + NADH + H+ (R10052, EC 1.1.1.85). Catalysed by 3-isopropylmalate dehydrogenase: leuB.
* L-Aspartate <=> Oxaloacetate. L-Aspartate + 2-Oxoglutarate <=> Oxaloacetate + L-Glutamate (R00355, EC 2.6.1.1). Catalysed by aspartate aminotransferase: CH70_1667, CH70_179, CH70_783.
* L-Aspartate => L-Alanine. L-Aspartate <=> L-Alanine + CO2 (R00397, EC 4.1.1.12). Catalysed by aspartate 4-decarboxylase: aspD (CH70_1724).
* L-Aspartate => L-Asparagine. ATP + L-Aspartate + L-Glutamine + H2O <=> AMP + Diphosphate + L-Asparagine + L-Glutamate (R00578, EC 6.3.5.4). Catalysed by asparagine synthase (glutamine-hydrolysing): CH70_1068.
* L-Glutamate => L-Glutamine. ATP + L-Glutamate + Ammonia <=> ADP + Orthophosphate + L-Glutamine (R00253, EC 6.3.1.2). Catalysed by glutamine synthetase: CH70_1918.
* Glycine <=> L-Serine. 5,10-Methylenetetrahydrofolate + Glycine + H2O <=> Tetrahydrofolate + L-Serine (R00945, EC 2.1.2.1). Catalysed by glycine hydroxymethyltransferase: CH70_669.
* L-Serine => Pyruvate. L-Serine <=> Pyruvate + Ammonia (R00220, EC 4.3.1.17). Catalysed by L-serine dehydratase: CH70_1295.
* L-Ornithine => L-Proline. L-Ornithine <=> L-Proline + Ammonia (R00671, EC 4.3.1.12). Catalysed by ornithine cyclodeaminase: CH70_486.
* (S)-1-Pyrroline-5-carboxylate => L-Proline. L-Proline + NAD+ <=> (S)-1-Pyrroline-5-carboxylate + NADH + H+ (R01248, EC 1.5.1.2). Catalysed by pyrroline-5-carboxylate reductase: proC.
* L-Leucine <=> 4-Methyl-2-oxopentanoate. L-Leucine + 2-Oxoglutarate <=> 4-Methyl-2-oxopentanoate + L-Glutamate (R01090, EC 2.6.1.42). Catalysed by branched-chain amino acid aminotransferase: ilvE.

## Modules complete in this genome
* Valine/isoleucine biosynthesis, pyruvate => valine / 2-oxobutanoate => isoleucine (M00019)
* Serine biosynthesis, glycerate-3P => serine (M00020)
* Shikimate pathway, phosphoenolpyruvate + erythrose-4P => chorismate (M00022)
* Tryptophan biosynthesis, chorismate => tryptophan (M00023)
* Citrate cycle, first carbon oxidation, oxaloacetate => 2-oxoglutarate (M00010)
* Glycolysis, core module involving three-carbon compounds (M00002)
* PRPP biosynthesis, ribose-5P => PRPP (M00005)
* Pentose phosphate pathway, non-oxidative phase, fructose-6P => ribose-5P (M00007)
* Threonine biosynthesis, aspartate => homoserine => threonine (M00018)
* Leucine biosynthesis, 2-oxoisovalerate => 2-oxoisocaproate (M00432)
